Generic genome-scale metabolic model of Homo sapiens (QuantitativeBiology/ai-hackathon-humangem): Valine, leucine, and isoleucine metabolism
Organism: Homo sapiens
52 reactions and 57 genes.

reaction | equation | compartment | EC | gene rule | PMID
MAR01521: methylmalonyl-CoA decarboxylase | H+ + methylmalonyl-CoA → CO2 + propanoyl-CoA | cytosol | 4.1.1.9 | MLYCD | 12123667, 12955715
MAR01522: methylmalonyl-CoA decarboxylase, peroxisomal | H+ + methylmalonyl-CoA → CO2 + propanoyl-CoA | peroxisome | 4.1.1.9 | MLYCD | 12123667, 12955715
MAR03747: L-Valine:2-oxoglutarate aminotransferase | AKG + valine → 3-methyl-2-oxobutyrate + glutamate | cytosol | 2.6.1.42 | BCAT1 | -
MAR11479: Formation of 2-Hydroxy-Isovalerate | 3-methyl-2-oxobutyrate + H+ + NADH ⇌ NAD+ + 2-Hydroxy-Isovalerate | cytosol | 1.1.1.27 | LDHA or LDHB or LDHC or LDHAL6A | 26014429, 26059096
MAR03753: (S)-3-Hydroxyisobutyryl-CoA hydro-lyase | H2O + methacrylyl-CoA → 3-hydroxyisobutyryl-CoA | mitochondria | 4.2.1.17 | ECHS1 | 10671535, 12467702
MAR03755: 3-Hydroxy-2-methylpropanoyl-CoA hydrolase | 3-hydroxyisobutyryl-CoA + H2O → 3-hydroxyisobutyrate + CoA + H+ | mitochondria | 3.1.2.4 | HIBCH | 11580916, 8188708, 8824301
MAR03757: 3-Hydroxy-2-methylpropanoate:NAD+ oxidoreductase | 3-hydroxyisobutyrate + NAD+ → 2-methyl-3-oxopropanoate + H+ + NADH | mitochondria | 1.1.1.31, 1.1.1.35 | HSD17B10 or HIBADH | 10329704, 10989433, 16466957, 16794601, 6773478, 8313870, 8687463
MAR03759: (S)-Methylmalonate semialdehyde:NAD+ oxidoreductase | 2-methyl-3-oxopropanoate + H2O + NAD+ → 2 H+ + methylmalonate + NADH | mitochondria | 1.2.1.3, 1.2.3.1 | ALDH3A2 or ALDH2 or ALDH1B1 or AOX1 or ALDH9A1 or ALDH7A1 | 10947204, 10989432, 1527093, 16683190, 8120000, 8155713, 8634152, 9787093
MAR02146: (S)-methylmalonyl-CoA hydrolase | H2O + methylmalonyl-CoA ⇌ CoA + H+ + methylmalonate | mitochondria | 3.1.2.17 | - | 3071714, 6885824
MAR03763: (S)-Methylmalonyl-CoA hydrolase | CoA + H+ + methylmalonate → (R)-methylmalonyl-CoA + H2O | mitochondria | 3.1.2.17, 1.2.1.18 | ALDH6A1 | 3071714, 6885824
MAR03215: (R)-Methylmalonyl-CoA CoA-carbonylmutase | (R)-methylmalonyl-CoA → succinyl-CoA | mitochondria | 5.4.99.2 | MMUT | 2453061, 6124211, 9285782
MAR03761: aldehyde dehydrogenase (2-methyl-3-oxopropanoate) | 2-methyl-3-oxopropanoate + CoA + NAD+ → (R)-methylmalonyl-CoA + H+ + NADH | mitochondria | 1.2.1.18 | ALDH6A1 | 10989432, 2768248
MAR03792: (S)-3-amino-2-methylpropionate transaminase (2-methyl-3-oxopropanoate) | 2-methyl-3-oxopropanoate + glutamate ⇌ AKG + D-3-amino-isobutanoate | mitochondria | 2.6.1.22, 2.6.1.40 | AGXT2 or ABAT | 5773299
MAR03744: L-Valine:2-oxoglutarate aminotransferase | AKG + valine → 3-methyl-2-oxobutyrate + glutamate | mitochondria | 2.6.1.42 | BCAT2 | 12234469, 12504794, 8938168, 9681479, 974100
MAR20174: branched chain keto acid dehydrogenase E1 (3-methyl-2-oxobutyrate) | 3-methyl-2-oxobutyrate + H+ + thiamin-PP → CO2 + 2-(2-methyl-1-hydroxypropyl)thiamine diphosphate | mitochondria | 1.2.4.4 | BCKDHA and BCKDHB | 29752936
MAR06416: lipoamide to S-(2-methylpropanoyl)... conversion | lipoamide + 2-(2-methyl-1-hydroxypropyl)thiamine diphosphate → S-(2-methylpropanoyl)-dihydrolipoamide + thiamin-PP | mitochondria | 1.2.4.4 | BCKDHB and DBT and BCKDHA | 11839747, 12387880, 15576032
MAR06417: dihydrolipoamide branched chain transacylase E2 | CoA + S-(2-methylpropanoyl)-dihydrolipoamide ⇌ dihydrolipoamide + isobutyryl-CoA | mitochondria | 2.3.1.168 | DBT | 9665099, 2699399, 9665099, 2699399
MAR20175: branched chain keto acid dehydrogenase E1 (2-oxo-3-methylvalerate) | 2-oxo-3-methylvalerate + H+ + thiamin-PP → CO2 + 2-(2-methyl-1-hydroxybutyl)thiamine diphosphate | mitochondria | 1.2.4.4 | BCKDHA and BCKDHB | 29752936
MAR06419: lipoamide to S-(2-methylbutanoyl)... conversion | lipoamide + 2-(2-methyl-1-hydroxybutyl)thiamine diphosphate → S-(2-methylbutanoyl)-dihydrolipoamide + thiamin-PP | mitochondria | 1.2.4.4 | BCKDHB and DBT and BCKDHA | 11839747, 12387880, 15576032
MAR06420: dihydrolipoamide branched chain transacylase E2 | CoA + S-(2-methylbutanoyl)-dihydrolipoamide → 2-methylbutyryl-CoA + dihydrolipoamide | mitochondria | 2.3.1.168 | DBT | 1943690
MAR20176: branched chain keto acid dehydrogenase E1 (4-methyl-2-oxopentanoate) | 4-methyl-2-oxopentanoate + H+ + thiamin-PP → CO2 + 2-(3-methyl-1-hydroxybutyl)thiamine diphosphate | mitochondria | 1.2.4.4 | BCKDHA and BCKDHB | 29752936
MAR06421: lipoamide to S-(3-methylbutanoyl)... conversion | lipoamide + 2-(3-methyl-1-hydroxybutyl)thiamine diphosphate → S-(3-methylbutanoyl)-dihydrolipoamide + thiamin-PP | mitochondria | 1.2.4.4 | BCKDHB and DBT and BCKDHA | 11839747, 12387880, 15576032
MAR06422: dihydrolipoamide branched chain transacylase E2 | CoA + S-(3-methylbutanoyl)-dihydrolipoamide → dihydrolipoamide + isovaleryl-CoA | mitochondria | 2.3.1.168 | DBT | 1943690
MAR08088: L-3-amino-isobutanoate:2-oxoglutarate aminotransferase | 2-methyl-3-oxopropanoate + glutamate ⇌ AKG + L-3-amino-isobutanoate | mitochondria | 2.6.1.22 | ABAT | -
MAR03765: L-Leucine:2-oxoglutarate aminotransferase | AKG + leucine → 4-methyl-2-oxopentanoate + glutamate | mitochondria | 2.6.1.42, 2.6.1.6 | BCAT2 | 12234469, 12504794, 8938168, 9681479, 974100
MAR03778: L-Leucine:2-oxoglutarate aminotransferase | AKG + isoleucine → 2-oxo-3-methylvalerate + glutamate | mitochondria | 2.6.1.42 | BCAT2 | 12234469, 12504794, 8938168, 9681479, 974100
MAR03795: 2-Methyl-3-oxopropanoate:NAD+ oxidoreductase (CoA-propanoylating) | 2-methyl-3-oxopropanoate + CoA + NAD+ → CO2 + NADH + propanoyl-CoA | mitochondria | 1.2.1.27 | ALDH6A1 | 10989432, 1527093, 2768248, 8120000
MAR03208: propanoyl-CoA:carbon-dioxide ligase (ADP-forming) | ATP + HCO3- + propanoyl-CoA → ADP + H+ + methylmalonyl-CoA + Pi | mitochondria | 6.4.1.3 | PCCB and PCCA | 2740237, 6765947
MAR03213: Methylmalonyl-CoA epimerase | methylmalonyl-CoA → (R)-methylmalonyl-CoA | mitochondria | 5.1.99.1 | MCEE | 11481338, 2862845, 3071715, 13934211, 11481338
MAR08787: (S)-methylmalonyl-CoA carboxy-lyase (propanoyl-CoA-forming) | H+ + methylmalonyl-CoA → CO2 + propanoyl-CoA | mitochondria | 4.1.1.9 | MLYCD | -
MAR03796: Propionyladenylate:CoA propionyltransferase | AMP + H+ + propanoyl-CoA ⇌ CoA + propinol adenylate | mitochondria | 6.2.1.1, 6.2.1.17 | ACSS3 or ACSS2 or ACSS1 | 10843999, 1924964, 2009071, 2884217, 7341659
MAR03777: L-Leucine:2-oxoglutarate aminotransferase | AKG + isoleucine → 2-oxo-3-methylvalerate + glutamate | cytosol | 2.6.1.42 | BCAT1 | -
MAR11476: Formation of 2-Hydroxy-3-Methyl-Valerate | 2-oxo-3-methylvalerate + H+ + NADH ⇌ NAD+ + 2-Hydroxy-3-Methyl-Valerate | cytosol | 1.1.1.27 | LDHA or LDHB or LDHC or LDHAL6A | 26014429, 26059096
MAR03790: (S)-Methylmalonate semialdehyde:oxygen oxidoreductase | 2-methyl-3-oxopropanoate + H2O + O2 → H+ + H2O2 + methylmalonate | cytosol | 1.2.3.1 | AOX1 | 11569919, 16143537
MAR04797: (S)-Methylmalonate semialdehyde:NAD+ oxidoreductase | 2-methyl-3-oxopropanoate + H2O + NAD+ → 2 H+ + methylmalonate + NADH | cytosol | 1.2.1.3 | ALDH3A2 or ALDH2 or ALDH1B1 or ALDH9A1 or ALDH7A1 | 10947204, 10989432, 1527093, 16683190, 8120000, 8155713, 8634152, 9787093
MAR06923: L-Leucine:2-oxoglutarate aminotransferase | AKG + leucine → 4-methyl-2-oxopentanoate + glutamate | cytosol | 2.6.1.42, 2.6.1.6 | BCAT1 | -
MAR06924: 4-methyl-2-oxopentanoate decarboxylation | 4-methyl-2-oxopentanoate + O2 → CO2 + 3-hydroxyisovaleric acid | cytosol | 1.13.11.- | ALOXE3 or ALOX12B | 11027593, 11027593, 11027593, 11027593
MAR06925: 4-methyl-2-oxopentanoate reduction | 4-methyl-2-oxopentanoate + H+ + NADH ⇌ alpha-hydroxyisocaproic acid + NAD+ | cytosol | 1.1.1.- | DHRS2 or HTATIP2 or MDH1B or CBR4 or CTBP1 or BDH2 or HSD11B1L or SDR9C7 or SDR16C5 or SDR42E2 or SDR42E1 or WWOX or AKR1C1 or ADH5 or AKR1B10 or HSD17B11 or HSD17B8 or AKR1B15 | 6434570, 6688766
MAR06927: methylcrotonoyl-CoA carboxylase (2-methylglutaconic acid) | 2-methylglutaconic acid + CoA + H+ ⇌ 2-methylglutaconyl-CoA + H2O | mitochondria | 6.4.1.4 | MCCC1 and MCCC2 | 7059658
MAR06926: methylcrotonoyl-CoA carboxylase (2-methylglutaconyl-CoA) | 2-methylglutaconyl-CoA + ADP + H+ + Pi ⇌ ATP + HCO3- + tiglyl-CoA | mitochondria | 6.4.1.4 | MCCC1 and MCCC2 | 7059658
MAR03773: 3-Methylcrotonoyl-CoA:carbon-dioxide ligase (ADP-forming) | 3-methylcrotonyl-CoA + ATP + HCO3- → 3-methylglutaconyl-CoA + ADP + H+ + Pi | mitochondria | 6.4.1.4 | MCCC1 and MCCC2 | 11401427
MAR03775: AU RNA binding methylglutaconyl-CoA hydratase (3-methylglutaconyl-CoA) | 3-methylglutaconyl-CoA + H2O ⇌ HMG-CoA | mitochondria | 4.2.1.18 | AUH | 3071703
MAR11495: Formation of 3-Methyl-Glutaconate | 3-methylglutaconyl-CoA + H2O → CoA + H+ + 3-Methyl-Glutaconate | mitochondria | - | - | 7603789
MAR03785: (2S,3S)-3-Hydroxy-2-methylbutanoyl-CoA hydro-liase | H2O + tiglyl-CoA → (S)-3-hydroxy-2-methylbutyryl-CoA | mitochondria | 4.2.1.17 | ECHS1 | 10671535, 12467702
MAR03823: (2S,3S)-3-hydroxy-2-methylbutanoyl-CoA:NAD+ oxidoreductase | (S)-3-hydroxy-2-methylbutyryl-CoA + NAD+ ⇌ 2-methylacetoacetyl-CoA + H+ + NADH | mitochondria | 1.1.1.178, 1.1.1.35 | HSD17B10 or HADH | 10329704, 7639524, 8687463
MAR03206: acetyl-CoA:propanoyl-CoA 2-C-acetyltransferase | 2-methylacetoacetyl-CoA + CoA → acetyl-CoA + propanoyl-CoA | mitochondria | 2.3.1.16 | HADHA and HADHB and ACAA2 | 10064897, 1121274, 15043762, 2575092, 6378901, 7958339
MAR10412: Acetylation of Isoleucine | acetyl-CoA + isoleucine → CoA + H+ + Acetyl Isoleucine (Chemspider Id: 9964364) | mitochondria | - | - | 24816252
MAR10416: Acetylation of Leucine | acetyl-CoA + leucine → CoA + H+ + N-Acetylleucine | mitochondria | - | - | 24816252
MAR11482: Formation of 2-Methyl-3-Hydroxy-Butyrate | (S)-3-hydroxy-2-methylbutyryl-CoA + H2O → CoA + H+ + 2-Methyl-3-Hydroxy-Butyrate | mitochondria | - | - | 10755375, 1861461, 8487503
MAR11492: Formation of 3-Hydroxy-3-Methyl-Glutarate | H2O + HMG-CoA → CoA + H+ + 3-Hydroxy-3-Methyl-Glutarate | cytosol | - | - | 11755680, 20470824
MAR11499: Formation of 3-Methyl-Glutarate | H+ + NADPH + 3-Methyl-Glutaconate → NADP+ + 3-Methyl-Glutarate | cytosol | - | - | 20882351, 21050883
MAR11525: Formation of 3-Hydroxy-Isovalerate | H2O + 3-hydroxyisovaleryl-CoA → CoA + H+ + 3-hydroxyisovaleric acid | mitochondria | - | - | 4684367, 7116632

Genes: MLYCD, HADHA, HADHB, ACAA2, PCCB, PCCA, MCEE, MMUT, BCAT2, BCAT1, ECHS1, HIBCH, HSD17B10, HIBADH, ALDH3A2, ALDH2, ALDH1B1, AOX1, ALDH9A1, ALDH7A1, ALDH6A1, MCCC1, MCCC2, AUH, AGXT2, ABAT, ACSS3, ACSS2, ACSS1, HADH, BCKDHB, DBT, BCKDHA, ALOXE3, ALOX12B, DHRS2, HTATIP2, MDH1B, CBR4, CTBP1, BDH2, HSD11B1L, SDR9C7, SDR16C5, SDR42E2, SDR42E1, WWOX, AKR1C1, ADH5, AKR1B10, HSD17B11, HSD17B8, AKR1B15, LDHA, LDHB, LDHC, LDHAL6A